32040.0 (lanl/friendlyNets): Exchange and demand reactions
Organism: Paracidovorax konjaci
96 reactions.

Boundary reactions, extracellular space, both ways: H+; Fumarate; Nitrite; Succinate; 4-Hydroxybenzoate; L-methionine R-oxide; Pb; Glycine; ARSENOBETAINE; PPi; Salicin; Cd2+; Cbl; GLUM; D-Fructose; Glycerol-3-phosphate; Ubiquinone-8; Ubiquinol-8; Urea; Cu2+; L-Leucine; D-Mannitol; NH3; Ni2+; hexanesulfonate; Maltose; K+; Phosphate; L-Methionine; L-Histidine; Sucrose; ethanesulfonate; Dulcose; Taurine; D-Serine; L-Serine; D-Methionine; N-Acetyl-D-glucosamine; Ursin; Allantoin; Citrate; fe3; Sorbitol; D-Alanine; Cytosine; L-Aspartate; D-Mannose; Thiamin; Fe2+; L-Lactate; L-Glutamate; Isethionate; butanesulfonate; BET; Zn2+; Sulfate; L-Proline; D-Glucarate; Mn2+; Co2+; L-Methionine S-oxide; Cl-; Hg2+; Nitrate; D-Malate; D-Glucose; Fe(III)dicitrate; Na+; TRHL; D-Ribose; Sulfoacetate; Mg; H2S2O3; L-Isoleucine; Vitamin B12; methanesulfonate; Uracil; L-Glutamine; L-Valine; Thymine; L-Lysine; GSH; Glycerol; Calomide; Arsenite; H2O; O2; CO2; Enterobactin; Fe-enterochlin.

Boundary reactions, cytosol, leaves the system: S-Adenosyl-4-methylthio-2-oxobutanoate; Biomass; glycogen(n-1).

Boundary reactions, extracellular space, enters the system: Ca2+; BIOT; 1,2-Diacyl-sn-glycerol dioctadecanoyl.